Cholesterol metabolism in Aeromonas media WS
Subsystem of AGORA 1.03 Aeromonas media WS, a genome-scale metabolic model of Aeromonas media WS. It holds 4 reactions and 3 genes.

reaction | equation | compartment | EC | gene rule | PMID
Dimethylallyltranstransferase | Dimethylallyl diphosphate + Isopentenyl diphosphate → Geranyl diphosphate + Diphosphate | cytosol | 2.5.1.1 | g.239700.CDS.1297 and (g.239700.CDS.288 or g.239700.CDS.1297) and g.239700.CDS.1297 and unknown gene | -
Geranyltranstransferase | Geranyl diphosphate + Isopentenyl diphosphate → Farnesyl diphosphate + Diphosphate | cytosol | 2.5.1.10 | (g.239700.CDS.1297 and unknown gene and (g.239700.CDS.1297 or g.239700.CDS.288) and g.239700.CDS.1297) or g.239700.CDS.1297 | -
Farnesyltranstransferase | Farnesyl diphosphate + Isopentenyl diphosphate → 2-trans,6-trans,10-trans-geranylgeranyl diphosphate(3-) + Diphosphate | cytosol | 2.5.1.29 | g.239700.CDS.1297 | -
Farnesyltranstransferase (Trans, Trans, Cis-Geranylgeranyl Diphosphate-Generating) | Farnesyl diphosphate + Isopentenyl diphosphate → Diphosphate + trans,trans,cis-Geranylgeranyl diphosphate | cytosol | 2.5.1.- | g.239700.CDS.340 | -

Genes: g.239700.CDS.1297, g.239700.CDS.288, g.239700.CDS.340